salmochelin biosynthesis in an organism or community that the file does not name
Subsystem of metaCycRxns (SysBioChalmers/RAVEN), a genome-scale metabolic model of an organism or community that the file does not name. It holds 3 reactions.

1. RXN-20004
   UDP-glucose + Enterobactin → N-(2,3-dihydroxybenzoyl)-O-[N-(2,3-dihydroxybenzoyl)-O-[N-(5-beta-D-glucopyranosyl-2,3-dihydroxybenzoyl)-L-seryl]-L-seryl]-L-serine-[3->1(3)]-lactone + H+ + UDP

2. RXN-20005
   UDP-glucose + N-(2,3-dihydroxybenzoyl)-O-[N-(2,3-dihydroxybenzoyl)-O-[N-(5-beta-D-glucopyranosyl-2,3-dihydroxybenzoyl)-L-seryl]-L-seryl]-L-serine-[3->1(3)]-lactone → N-(2,3-dihydroxybenzoyl)-O-[N-(5-beta-D-glucopyranosyl-2,3-dihydroxybenzoyl)-O-[N-(5-beta-D-glucopyranosyl-2,3-dihydroxybenzoyl)-L-seryl]-L-seryl]-L-serine-[3->1(3)]-lactone + H+ + UDP

3. RXN-20006
   UDP-glucose + N-(2,3-dihydroxybenzoyl)-O-[N-(5-beta-D-glucopyranosyl-2,3-dihydroxybenzoyl)-O-[N-(5-beta-D-glucopyranosyl-2,3-dihydroxybenzoyl)-L-seryl]-L-seryl]-L-serine-[3->1(3)]-lactone → N-(5-beta-D-glucopyranosyl-2,3-dihydroxybenzoyl)-O-[N-(5-beta-D-glucopyranosyl-2,3-dihydroxybenzoyl)-O-[N-(5-beta-D-glucopyranosyl-2,3-dihydroxybenzoyl)-L-seryl]-L-seryl]-L-serine-3->1(3)-lactone + H+ + UDP